One subsystem of AGORA2 Staphylococcus aureus RF122, a genome-scale metabolic model of Staphylococcus aureus RF122, version 2.01: 3 reactions and 4 genes.

1. prephenate dehydrogenase, EC 1.3.1.12
   NAD+ + Prephenate → 3-(4-hydroxyphenyl)pyruvate + CO2 + NADH  (cytosol)
   Genes: 273036.3.546_15.peg

2. Tyrosine Transaminase, EC 2.6.1.1, 2.6.1.5, 2.6.1.57, 2.6.1.9
   2-Oxoglutarate + L-tyrosine ⇌ 3-(4-hydroxyphenyl)pyruvate + L-glutamate  (cytosol)
   Genes: 273036.3.1814_21.peg or 273036.3.753_17.peg

3. PrephenateNADP+ oxidoreductase(decarboxylating), EC 1.3.1.13
   NADP+ + Prephenate → 3-(4-hydroxyphenyl)pyruvate + CO2 + NADPH  (cytosol)
   Genes: SAB_RS06585

Subsystem: Tyrosine metabolism